Pathway: Ribosome biogenesis in eukaryotes - Burkholderia pseudomallei MSHR346
KEGG pathway bpr03008
Organism: Burkholderia pseudomallei MSHR346 (Prokaryotes > Bacteria > Betaproteobacteria > Burkholderia)
Genes are placed on KEGG's reference pathway by orthology. The organism may not use every step.
Class: Genetic Information Processing > Translation

Ribosomes are the cellular factories responsible for making proteins. In eukaryotes, ribosome biogenesis involves the production and correct assembly of four rRNAs and about 80 ribosomal proteins. It requires hundreds of factors not present in the mature particle. In the absence of these proteins, ribosome biogenesis is stalled and cell growth is terminated even under optimal growth conditions. The primary pre-rRNA transcript is assembled into the 90S pre-ribosome, which contains both 40S and 60S assembly factors. Within this complex, the pre-rRNA is cleaved. pre-60S ribosomes are subjected to several sequential processing steps in the nucleoplasm involving numerous assembly intermediates before it is exported to the cytoplasm and matured into the 60S ribosomal subunit. The pre-40S ribosome is matured to the small ribosomal subunit in the cytoplasm by cleavage.

Genes
  GBP346_A2960: ribonuclease III [K03685; EC 3.1.26.3]
  GBP346_A3028: oligoribonuclease [K13288; EC 3.1.-.-]
